AGORA2 Escherichia coli DH1: Glutamate metabolism
Organism: Escherichia coli DH1
12 reactions and 20 genes.

reaction | equation | compartment | EC | gene rule | PMID
D-Glutamate hydro-lyase (cyclizing) | D-Glutamate ⇌ 5-Oxo-D-proline + H2O | cytosol | - | ECDH1ME8569_RS13395 | -
glutamate racemase | D-Glutamate ⇌ L-glutamate | cytosol | 5.1.1.3 | 536056.3.4272.peg | -
4-aminobutyrate transaminase | 4-Aminobutanoate + 2-Oxoglutarate ⇌ L-glutamate + Succinic semialdehyde | cytosol | 2.6.1.19 | ECDH1ME8569_RS06670 or ECDH1ME8569_RS13685 | -
L-Alanine Transaminase | 2-Oxoglutarate + L-alanine ⇌ L-glutamate + Pyruvate | cytosol | 2.6.1.2 | 536056.3.1436.peg | -
ATP:L-glutamate 1-phosphotransferase | ATP + L-glutamate + H+ ⇌ ADP + L-Glutamyl 1-phosphate | cytosol | - | WP_000111269.1 or ECDH1ME8569_RS15030 | -
Glutamine Synthetase | ATP + L-glutamate + Ammonium → ADP + L-glutamine + H+ + phosphate | cytosol | 6.3.1.2 | 536056.3.4379_18.peg | -
glutaminase | L-glutamine + H2O → L-glutamate + Ammonium | cytosol | 1.4.1.13, 1.4.7.1, 3.5.1.2, 3.5.1.38, 4.3.3.6, 6.3.4.2, 6.3.5.2, 6.3.5.4, 6.3.5.5 | 536056.3.2232.peg or 536056.3.3302.peg | -
Glutamate Decarboxylase | L-glutamate + H+ → 4-Aminobutanoate + CO2 | cytosol | 4.1.1.15 | (ECDH1ME8569_RS18050 or ECDH1ME8569_RS07670) or (WP_001300904.1 or WP_000978651.1) | -
L-Glutamate:NADP+ oxidoreductase (transaminating) | 2 L-glutamate + NADP+ ⇌ 2-Oxoglutarate + L-glutamine + H+ + NADPH | cytosol | 1.4.1.13 | (ECDH1ME8569_RS16475 or ECDH1ME8569_RS13455) and ECDH1ME8569_RS16470 | -
glutamate synthase (NADH2) | 2-Oxoglutarate + L-glutamine + H+ + NADH → 2 L-glutamate + NAD+ | cytosol | 1.4.1.13 | 536056.3.516_2.peg or 536056.3.517_1.peg | -
1-pyrroline-5-carboxylate dehydrogenase | 1-Pyrroline-5-carboxylate + 2 H2O + NAD+ → L-glutamate + H+ + NADH | cytosol | 1.5.1.12 | ECDH1ME8569_RS05190 | -
1-pyrroline-5-carboxylate dehydrogenase | L-Glutamate 5-semialdehyde + H2O + NAD+ → L-glutamate + 2 H+ + NADH | cytosol | 1.5.1.12 | ECDH1ME8569_RS05190 | -

Genes: ECDH1ME8569_RS06670, ECDH1ME8569_RS13685, 536056.3.1436.peg, WP_000111269.1, ECDH1ME8569_RS15030, 536056.3.4379_18.peg, ECDH1ME8569_RS18050, ECDH1ME8569_RS07670, WP_001300904.1, WP_000978651.1, ECDH1ME8569_RS13395, 536056.3.2232.peg, 536056.3.3302.peg, ECDH1ME8569_RS16475, ECDH1ME8569_RS13455, ECDH1ME8569_RS16470, 536056.3.4272.peg, 536056.3.516_2.peg, 536056.3.517_1.peg, ECDH1ME8569_RS05190